A KEGG organism pathway
Organism: Enterobacter sp. Crenshaw (Prokaryotes > Bacteria > Enterobacteria > Enterobacter)
The steps and any description are KEGG's general ones. This genome's genes are matched to them by orthology.
Only part of this genome's gene assignments is listed here.

Genes
- wecA (NWV12_21245): UDP-GlcNAc:undecaprenyl-phosphate/decaprenyl-phosphate GlcNAc-1-phosphate transferase [K02851; EC 2.7.8.33, 2.7.8.35]

This pathway is O-Antigen repeat unit biosynthesis - Enterobacter sp. Crenshaw.
KEGG pathway entc00542
Class: Metabolism > Glycan biosynthesis and metabolism
